One subsystem of 471876.6 (emmamglass/PATHGENN), a genome-scale metabolic model of Streptococcus pyogenes NZ131: 8 reactions and 15 genes.
The model file names no subsystems; reactions are grouped by the subsystem or pathway that their identifiers have in BiGG, VMH, KEGG or MetaCyc, so a group may be only a fragment of its pathway.
Gene identifiers with a prefix, such as soz:Spy49_0674, appear to be sequence matches in KEGG and can belong to other species.

- D-Fructose + Protein N-pros-phosphohistidine <=> D-fructose-1-phosphate + Protein histidine in the cytosol. Protein-N(pai)-phosphohistidine:sugar N(pai)-phosphotransferase (EC 2.7.1.69), encoded by soz:Spy49_0674 or paet:NCTC13378_01994.
- D-fructose-1-phosphate <=> D-Glyceraldehyde + Glycerone-phosphate in the cytosol. D-Fructose 1-phosphate D-glyceraldehyde-3-phosphate-lyase (EC 4.1.2.13), encoded by spy:SPy_1889.
- ATP + D-fructose-1-phosphate <=> ADP + H+ + D-fructose-1,6-bisphosphate in the cytosol. Fructose-1-Phosphate Kinase (EC 2.7.1.56), encoded by soz:Spy49_0673.
- beta-D-Mannose + Protein N-pros-phosphohistidine <=> D-mannose-6-phosphate + Protein histidine in the cytosol. Protein-N(pai)-phosphohistidine:sugar N(pai)-phosphotransferase (EC 2.7.1.69), encoded by spz:M5005_Spy1479 or spy:SPy_1739 or soz:Spy49_1356 or soz:Spy49_0835 or ctyk:CTK_C03120 or soz:Spy49_0833 or soz:Spy49_0836.
- D-mannose-6-phosphate <=> 6-O-phosphonato-beta-D-fructofuranose in the cytosol. D-mannose-6-phosphate aldose-ketose-isomerase (EC 5.3.1.8), encoded by spy:SPy_1810.
- ATP + D-Fructose <=> ADP + H+ + 6-O-phosphonato-beta-D-fructofuranose in the cytosol. ATP:D-fructose 6-phosphotransferase (EC 2.7.1.1, 2.7.1.4), encoded by soz:Spy49_1413c.
- D-Mannitol + Protein N-pros-phosphohistidine <=> 1-O-phosphonato-D-mannitol + Protein histidine in the cytosol. Protein-N(pai)-phosphohistidine:sugar N(pai)-phosphotransferase (EC 2.7.1.69), encoded by dat:HRM2_08670.
- D-Allose 6-phosphate <=> Allulose 6-phosphate in the cytosol. D-Allose-6-Phosphate Aldose-Ketose-Isomerase (EC 5.3.1.-), encoded by sacz:AOT14_00350.

Subsystem: Fructose and mannose metabolism